Path2Models BMID000000140709: Folate biosynthesis
Organism: Ochrobactrum anthropi (strain ATCC 49188 / DSM 6882 / NCTC 12168)
28 reactions and 27 genes.
The model assigns no subsystems; reactions are grouped by the KEGG pathway of their KEGG reaction, so a group may be only a fragment of its pathway. Arrows are two-way because the pipeline did not curate directions.

1. dihydrofolate:NAD+ oxidoreductase (MNXR14999_i), EC 1.5.1.3
   H(+) + NADH(2-) + folate <-> dihydrofolate(2-) + NAD(+)  (intracellular)
   Genes: Oant_1793
   KEGG R02235

2. 5,6,7,8-tetrahydrofolate:NAD+ oxidoreductase (MNXR14705_i), EC 1.5.1.3
   H(+) + NADH(2-) + dihydrofolate(2-) <-> (6S)-5,6,7,8-tetrahydrofolate + NAD(+)  (intracellular)
   Genes: Oant_1793
   KEGG R00936

3. 5,6,7,8-tetrahydrofolate:NAD+ oxidoreductase (MNXR14706_i), EC 1.5.1.3
   2 H(+) + 2 NADH(2-) + folate <-> (6S)-5,6,7,8-tetrahydrofolate + 2 NAD(+)  (intracellular)
   Genes: Oant_1793
   KEGG R00937

4. 5,6,7,8-tetrahydrofolate:NADP+ oxidoreductase (MNXR1561_i), EC 1.5.1.3
   H(+) + dihydrofolate(2-) + NADPH <-> NADP(+) + (6S)-5,6,7,8-tetrahydrofolate  (intracellular)
   Genes: Oant_1793 or MetaCyc_GJIT_1823_MONOMER
   KEGG R00939

5. dihydrofolate:NADP+ oxidoreductase (MNXR2269_i), EC 1.5.1.3
   H(+) + NADPH + folate <-> dihydrofolate(2-) + NADP(+)  (intracellular)
   Genes: Oant_1793
   KEGG R02236

6. 7,8-dihydropteroate:L-glutamate ligase (ADP-forming) (MNXR32670_i), EC 6.3.2.12, 6.3.2.17
   H(+) + dihydrofolate(2-) + ADP + phosphate <-> ATP + L-glutamate + 7,8-dihydropteroate  (intracellular)
   Genes: Oant_0814 or MetaCyc_GJIT_821_MONOMER
   KEGG R02237

7. 2-amino-4-hydroxy-6-hydroxymethyl-7,8-dihydropteridine-diphosphate:4-aminobenzoate 2-amino-4-hydroxydihydropteridine-6-methenyltransferase (MNXR55231_i), EC 2.5.1.15
   2-Amino-4-hydroxy-6-hydroxymethyl-7,8-dihydropteridine diphosphate + 4-aminobenzoate <-> diphosphate(3-) + 7,8-dihydropteroate  (intracellular)
   Genes: Oant_2115 or MetaCyc_GJIT_2152_MONOMER
   KEGG R03067

8. 2-amino-4-hydroxy-6-hydroxymethyl-7,8-dihydropteridine:4-aminobenzoate 2-amino-4-hydroxydihydropteridine-6-methenyltransferase (MNXR1587_i), EC 2.5.1.15
   H2O + 7,8-dihydropteroate <-> 4-aminobenzoate + 2-amino-6-(hydroxymethyl)-7,8-dihydropteridin-4-ol  (intracellular)
   Genes: Oant_2115
   KEGG R03066

9. ATP:2-amino-4-hydroxy-6-hydroxymethyl-7,8-dihydropteridine 6'-pyrophosphotransferase (MNXR55638_i), EC 2.7.6.3
   H(+) + 2-Amino-4-hydroxy-6-hydroxymethyl-7,8-dihydropteridine diphosphate + AMP <-> ATP + 2-amino-6-(hydroxymethyl)-7,8-dihydropteridin-4-ol  (intracellular)
   Genes: Oant_2117 or MetaCyc_GJIT_2154_MONOMER
   KEGG R03503

10. 2-amino-4-hydroxy-6-(D-erythro-1,2,3-trihydroxypropyl)-7,8-dihydropteridine glycolaldehyde-lyase (MNXR1567_i), EC 4.1.2.25
   7,8-dihydroneopterin <-> glycolaldehyde + 2-amino-6-(hydroxymethyl)-7,8-dihydropteridin-4-ol  (intracellular)
   Genes: Oant_2116 or MetaCyc_GJIT_2153_MONOMER
   KEGG R03504

11. 4-amino-4-deoxychorismate pyruvate-lyase (MNXR467_i), EC 4.1.3.38
   H(+) + pyruvate + 4-aminobenzoate <-> 4-amino-4-deoxychorismate(1-)  (intracellular)
   Genes: Oant_4262 or MetaCyc_GJIT_580_MONOMER
   KEGG R05553

12. chorismate:L-glutamine aminotransferase (MNXR30623_i), EC 2.6.1.85
   chorismate(2-) + L-glutamine zwitterion <-> 4-amino-4-deoxychorismate(1-) + L-glutamate  (intracellular)
   Genes: Oant_4261 or MetaCyc_GJIT_3057_MONOMER or MetaCyc_GJIT_4333_MONOMER or MetaCyc_GJIT_1282_MONOMER
   KEGG R01716

13. Tetrahydrofolyl-[Glu](n):L-glutamate gamma-ligase (ADP-forming) (MNXR36005_i), EC 6.3.2.17
   Tetrahydrofolyl-[Glu](n) + ATP + L-glutamate <-> Tetrahydrofolyl-[Glu](n) + ADP + phosphate  (intracellular)
   Genes: Oant_0814
   KEGG R04241

14. Tetrahydrofolate:L-glutamate gamma-ligase (ADP-forming) (MNXR55940_i), EC 6.3.2.17
   ATP + (6S)-5,6,7,8-tetrahydrofolate + L-glutamate <-> a tetrahydrofolate-glutamate + ADP + phosphate  (intracellular)
   Genes: Oant_0814
   KEGG R00942

15. GTP 8,9-lyase (cyclic pyranopterin monophosphate-forming) (MNXR61132_i), EC 4.1.99.18
   H2O + GTP <-> diphosphate(3-) + cyclic pyranopterin monophosphate hydrate  (intracellular)
   Genes: Oant_2047 or Oant_2231
   KEGG R09394

16. R09395 (MNXR61133_i)
   cyclic pyranopterin monophosphate hydrate + 2 a sulfur acceptor <-> Molybdopterin  (intracellular)
   Genes: Oant_2591 or Oant_2592
   KEGG R09395

17. R04638 (MNXR1717_i), EC 3.6.1.-, 3.6.1.n4
   H2O + 7,8-dihydroneopterin 3'-triphosphate(4-) <-> H(+) + diphosphate(3-) + 7,8-dihydroneopterin 3'-phosphate(2-)  (intracellular)
   KEGG R04638

18. R04621 (MNXR1716_i), EC 3.6.1.-
   phosphate + 7,8-dihydroneopterin <-> 7,8-dihydroneopterin 3'-phosphate(2-) + H2O  (intracellular)
   KEGG R04621

19. 5,6,7,8-tetrahydrofolate:NADP+ oxidoreductase (MNXR14707_i), EC 1.5.1.3
   2 H(+) + 2 NADPH + folate <-> 2 NADP(+) + (6S)-5,6,7,8-tetrahydrofolate  (intracellular)
   Genes: Oant_1793
   KEGG R00940

20. 7-aminomethyl-7-carbaguanine:NADP+ oxidoreductase (MNXR8748_i), EC 1.7.1.13
   3 H(+) + 7-cyano-7-deazaguanine + 2 NADPH <-> 7-ammoniomethyl-7-deazaguanine + 2 NADP(+)  (intracellular)
   Genes: Oant_2007 or MetaCyc_GJIT_2043_MONOMER
   KEGG R07605

21. GTP 8,9-hydrolase (MNXR59148_i), EC 3.5.4.16
   H(+) + H2O + GTP <-> Formamidopyrimidine nucleoside triphosphate  (intracellular)
   Genes: Oant_2158
   KEGG R00428

22. formamidopyrimidine nucleoside triphosphate amidohydrolase (MNXR59764_i), EC 3.5.4.16
   H2O + Formamidopyrimidine nucleoside triphosphate <-> 2 H(+) + formate + triaminopyrimidine triphosphate  (intracellular)
   Genes: Oant_2158
   KEGG R05046

23. 2,5-Diaminopyrimidine nucleoside triphosphate mutase (MNXR59765_i), EC 3.5.4.16
   H(+) + triaminopyrimidine triphosphate <-> 2,5-Diamino-6-(5'-triphosphoryl-3',4'-trihydroxy-2'-oxopentyl)- amino-4-oxopyrimidine  (intracellular)
   Genes: Oant_2158
   KEGG R05048

24. 2-Amino-4-hydroxy-6-(erythro-1,2,3-trihydroxypropyl) dihydropteridine triphosphate hydrolase (MNXR59688_i), EC 3.5.4.16
   H(+) + H2O + 7,8-dihydroneopterin 3'-triphosphate(4-) <-> 2,5-Diamino-6-(5'-triphosphoryl-3',4'-trihydroxy-2'-oxopentyl)- amino-4-oxopyrimidine  (intracellular)
   Genes: Oant_2158
   KEGG R04639

25. 7-carboxy-7-carbaguanine:ammonia ligase (ADP-forming) (MNXR19155_i), EC 6.3.4.20
   H(+) + H2O + 7-cyano-7-deazaguanine + ADP + phosphate <-> NH4(+) + ATP + 7-carboxy-7-deazaguanine  (intracellular)
   Genes: Oant_1010
   KEGG R09978

26. 6-carboxy-5,6,7,8-tetrahydropterin ammonia-lyase (MNXR61298_i), EC 4.3.99.3
   H(+) + 6-carboxy-5,6,7,8-tetrahydropterin <-> NH4(+) + 7-carboxy-7-deazaguanine  (intracellular)
   Genes: Oant_1008
   KEGG R10002

27. 2-amino-4-hydroxy-6-(erythro-1,2,3-trihydroxypropyl) dihydropteridine triphosphate lyase (MNXR4511_i), EC 4.2.3.12
   H(+) + triphosphate(4-) + 6-pyruvoyl-5,6,7,8-tetrahydropterin <-> H(+) + 7,8-dihydroneopterin 3'-triphosphate(4-)  (intracellular)
   Genes: Oant_1009 or MetaCyc_GJIT_1017_MONOMER
   KEGG R04286

28. 7,8-dihydroneopterin 3'-triphosphate acetaldehyde-lyase (6-carboxy-5,6,7,8-tetrahydropterin and triphosphate-forming) (MNXR19140_i), EC 4.1.2.50
   H(+) + H2O + 7,8-dihydroneopterin 3'-triphosphate(4-) <-> 2 H(+) + 6-carboxy-5,6,7,8-tetrahydropterin + triphosphate(4-) + acetaldehyde  (intracellular)
   Genes: Oant_1009
   KEGG R09959